One subsystem of 1352.14893 (emmamglass/ProbioticsAndWomensHealth), a genome-scale metabolic model of an organism or community that the file does not name: 3 reactions and 1 gene.
The model file names no subsystems; reactions are grouped by the subsystem or pathway that their identifiers have in BiGG, VMH, KEGG or MetaCyc, so a group may be only a fragment of its pathway.

1. (-)-Limonene,NADPH:oxygen oxidoreductase (6-hydroxylating), EC 1.14.13.48
   Limonene + NADPH + O2 + H+ -> (-)-trans-Carveol + H2O + NADP  (cytosol)
   Genes: ag:AAC25032

2. Carveol Dehydrogenase, EC 1.1.1.243
   NADP + (-)-trans-Carveol <-> Carvol + NADPH + H+  (cytosol)
   Genes: ag:AAC25032

3. (-)-Limonene,NADPH:oxygen oxidoreductase (7-hydroxylating), EC 1.14.13.49
   NADPH + O2 + H+ + Limonene -> Perillyl alcohol + H2O + NADP  (cytosol)
   Genes: ag:AAC25032

Subsystem: Monoterpenoid biosynthesis